blankName (saracardoso/Metabolic_Models): Beta-alanine metabolism
Organism: Homo sapiens
13 reactions and 19 genes.

1. MAR04078, EC 1.5.3.17
   H2O + O2 + spermine → 3-amino-propanal + H2O2 + spermidine  (cytosol)
   Genes: SMOX Closed in the default model.

2. MAR04079, EC 1.2.1.3
   3-amino-propanal + H2O + NADP+ → beta-alanine + 2 H+ + NADPH  (cytosol)
   Genes: ALDH3A2 or ALDH2 or ALDH1B1 or ALDH9A1 or ALDH7A1 Closed in the default model.

3. MAR04425, EC 6.3.2.11
   ATP + beta-alanine + histidine → AMP + carnosine + H+ + PPi  (cytosol)
   Genes: CARNS1
   Evidence: PMID 448355, 487087

4. MAR04427, EC 3.4.13.3, 3.4.13.20
   carnosine + H2O → beta-alanine + histidine  (cytosol)
   Genes: CNDP2 or CNDP1
   Evidence: PMID 2334521, 4026801 Closed in the default model.

5. MAR07993, EC 1.2.1.3
   3-amino-propanal + H2O + NAD+ → beta-alanine + 2 H+ + NADH  (cytosol)
   Genes: ALDH3A2 or ALDH2 or ALDH1B1 or ALDH9A1 or ALDH7A1 Closed in the default model.

6. MAR07991
   H2O + O2 + spermidine → 1,3-diaminopropane + 4-aminobutanal + H2O2  (cytosol)

7. MAR07992, EC 1.4.3.6, 1.4.3.21, 1.4.3.22
   1,3-diaminopropane + H2O + O2 → 3-amino-propanal + H+ + H2O2 + NH3  (cytosol)
   Genes: AOC1 or AOC3 or AOC2 Closed in the default model.

8. 1, 3-Diaminopropane:Oxygen Oxidoreductase (Deaminating) (MAR00039), EC 1.4.3.6
   1,3-diaminopropane + H2O + O2 → 3-amino-propanal + H2O2 + NH4+  (cytosol)
   Genes: AOC1 or AOC3 or AOC2
   Evidence: PMID 15035803, 8920635, 9653080 Closed in the default model.

9. MAR04689
   4-aminobutanal + H2O + NAD+ → 4-aminobutyrate + 2 H+ + NADH  (cytosol)
   Genes: ALDH9A1

10. MAR04174, EC 4.1.1.11, 4.1.1.15
   aspartate + H+ → beta-alanine + CO2  (cytosol)
   Genes: GAD1 or GAD2
   Evidence: PMID 10411630, 12887686, 1516767, 2878977, 6387051, 6707648 Closed in the default model.

11. MAR04330, EC 2.6.1.55, 2.6.1.19
   3-oxopropanoate + glutamate ⇌ AKG + beta-alanine  (mitochondria)
   Genes: ABAT
   Evidence: PMID 10447691, 23842, 3113494, 3132542, 4154214, 4719123, 7851425

12. MAR04347, EC 3.5.1.6
   3-ureidopropionate + H+ + H2O → beta-alanine + CO2 + NH3  (cytosol)
   Genes: UPB1
   Evidence: PMID 10542323, 15638804, 3678231

13. MAR04735, EC 4.2.1.17
   acrylyl-CoA + H2O ⇌ 3-hydroxypropionyl-CoA  (mitochondria)
   Genes: HADHA and EHHADH and ECHS1
   Evidence: PMID 10671535

Genes: SMOX, ALDH3A2, ALDH2, ALDH1B1, ALDH9A1, ALDH7A1, GAD1, GAD2, ABAT, UPB1, CARNS1, CNDP2, CNDP1, HADHA, EHHADH, ECHS1, AOC1, AOC3, AOC2